One subsystem of AGORA2 Roseburia intestinalis XB6B4, a genome-scale metabolic model of Roseburia intestinalis XB6B4, version 2.01: 154 reactions and 24 genes.

- 14-methyl-hexa-decanoyl-ACP + CoA <-> acyl carrier protein + fa12coa,Anteiso-C17:0 CoA Anteisoheptadecanoyl-CoA in the cytosol. 14-methyl-hexa-decanoyl-ACP[acyl-carrier-protein] transferase (EC 2.3.1.180), encoded by RO1_41800.
- 2-methylbutanoyl-CoA(4-) + acyl carrier protein <-> 2-methylbutanoyl-ACP,2-methylbutyryl-ACP + CoA in the cytosol. 2-methylbutanoyl-CoA[acyl-carrier-protein] transferase (EC 2.3.1.180), encoded by RO1_41800.
- 12-methyl-tetra-decanoyl-ACP + CoA <-> acyl carrier protein + fa4coa,Anteiso-C15:0 CoA Anteisopentadecanoyl-CoA in the cytosol. 12-methyl-tetra-decanoyl-ACP[acyl-carrier-protein] transferase (EC 2.3.1.180), encoded by RO1_41800.
- acyl carrier protein + isobutyryl-CoA(4-) <-> 2-methylpropionyl-ACP,isobutyryl-ACP + CoA in the cytosol. 2-methylpropionyl-CoA[acyl-carrier-protein] transferase (EC 2.3.1.180), encoded by RO1_41800.
- 14-methyl-pentadecanoyl-ACP + CoA <-> acyl carrier protein + fa6coa,Iso-C16:0 CoA Isohexadecanoyl-CoA in the cytosol. 14-methyl-pentadecanoyl-ACP[acyl-carrier-protein] transferase (EC 2.3.1.180), encoded by RO1_41800.
- 15-methyl-hexa-decanoyl-ACP + CoA <-> acyl carrier protein + fa11coa, Iso-C17:0 CoA Isoheptadecanoyl-CoA in the cytosol. 15-methyl-hexa-decanoyl-ACP[acyl-carrier-protein] transferase (EC 2.3.1.180), encoded by RO1_41800.
- 13-methyl-tetra-decanoyl-ACP + CoA <-> acyl carrier protein + fa3coa,Iso-C15:0 CoA Isopentadecanoyl-CoA in the cytosol. 13-methyl-tetra-decanoyl-ACP[acyl-carrier-protein] transferase (EC 2.3.1.180), encoded by RO1_41800.
- 12-methyl-tridecanoyl-ACP + CoA <-> acyl carrier protein + fa1coa,Iso-C14:0 CoA Isotetradecanoyl-CoA in the cytosol. 12-methyl-tridecanoyl-ACP[acyl-carrier-protein] transferase (EC 2.3.1.180), encoded by RO1_41800.
- acyl carrier protein + Isovaleryl-CoA <-> 3-methylbutanoyl-ACP,isovaleryl-ACP + CoA in the cytosol. 3-methylbutanoyl-CoA[acyl-carrier-protein] transferase (EC 2.3.1.180), encoded by RO1_41800.
- CoA + Palmitoyl-ACP (n-C16:0ACP) <-> acyl carrier protein + Palmitoyl-CoA (n-C16:0CoA) in the cytosol. hexadecanoyl-ACP[acyl-carrier-protein] transferase (EC 2.3.1.180), encoded by RO1_41800.
- CoA + Octadecanoyl-ACP (n-C18:0ACP) <-> acyl carrier protein + Stearoyl-CoA (n-C18:0CoA) in the cytosol. stearyl-ACP[acyl-carrier-protein] transferase (EC 2.3.1.180), encoded by RO1_41800.
- CoA + Myristoyl-ACP (n-C14:0ACP) <-> acyl carrier protein + Tetradecanoyl-CoA (n-C14:0CoA) in the cytosol. tetradecanoyl-ACP[acyl-carrier-protein] transferase (EC 2.3.1.180), encoded by RO1_41800.
- 1-tetradecanoyl-sn-glycerol 3-phosphate + Tetradecanoyl-CoA (n-C14:0CoA) -> CoA + 1,2-ditetradecanoyl-sn-glycerol 3-phosphate in the cytosol. myristoyl-1-acylglycerol-3-phosphate O-acyltransferase (EC 2.3.1.51), encoded by RO1_38180 or RO1_14330.
- CTP + H+ + 1,2-ditetradecanoyl-sn-glycerol 3-phosphate -> CDP-1,2-ditetradecanoylglycerol + Diphosphate in the cytosol. CDP-diacylglycerol synthetase (n-C14:0) (EC 2.7.7.41), encoded by RO1_09830.
- CDP-1,2-ditetradecanoylglycerol + Glycerol 3-phosphate -> CMP + H+ + Phosphatidylglycerophosphate (ditetradecanoyl, n-C14:0) in the cytosol. Phosphatidylglycerol synthase (n-C14:0) (EC 2.7.8.5), encoded by RO1_33880 or RO1_13960.
- H2O + Phosphatidylglycerophosphate (ditetradecanoyl, n-C14:0) -> Phosphatidylglycerol (ditetradecanoyl, n-C14:0) + phosphate in the cytosol. phosphatidylglycerol phosphate phosphatase (n-C14:0) (EC 3.1.3.27), encoded by RO1_21510 or RO1_06470.
- 2 Phosphatidylglycerol (ditetradecanoyl, n-C14:0) <-> cardiolipin (tetratetradecanoyl, n-C14:0) + Glycerol in the cytosol. myristoyl-cardiolipin synthase (EC 2.7.8.-), encoded by RO1_27020 or RO1_33900 or RO1_33790.
- 2 Phosphatidylglycerol (dihexadecanoyl, n-C16:0) <-> cardiolipin (tetrahexadecanoyl, n-C16:0) + Glycerol in the cytosol. palmitoyl-cardiolipin synthase (EC 2.7.8.-), encoded by RO1_33790 or RO1_33900 or RO1_27020.
- 2 Phosphatidylglycerol (dioctadecanoyl, n-C18:0) <-> cardiolipin (tetraoctadecanoyl, n-C18:0) + Glycerol in the cytosol. stearoyl-cardiolipin synthase (EC 2.7.8.-), encoded by RO1_33790 or RO1_33900 or RO1_27020.
- 2 Phosphatidylglycerol (12-methyl-tetradecanoyl, anteiso-C15) <-> cardiolipin (12-methyl-tetradecanoyl, anteiso-C15) + Glycerol in the cytosol. anteisopentadecanoyl-cardiolipin synthase (EC 2.7.8.-), encoded by RO1_33900 or RO1_33790 or RO1_27020.
- 2 Phosphatidylglycerol (14-methyl-hexadecanoyl, anteiso-C17) <-> cardiolipin (14-methyl-hexadecanoyl, anteiso-C17) + Glycerol in the cytosol. anteisoheptadecanoyl-cardiolipin synthase (EC 2.7.8.-), encoded by RO1_27020 or RO1_33900 or RO1_33790.
- 2 Phosphatidylglycerol (12-methyltridecanoyl, iso-C14) <-> cardiolipin (12-methyl-tridecanoyl, iso-C14) + Glycerol in the cytosol. isotetradecanoyl-cardiolipin synthase (EC 2.7.8.-), encoded by RO1_27020 or RO1_33900 or RO1_33790.
- 2 Phosphatidylglycerol (13-methyltetradecanoyl, iso-C15) <-> cardiolipin (13-methyl-tetradecanoyl, iso-C15) + Glycerol in the cytosol. isopentadecanoyl-cardiolipin synthase (EC 2.7.8.-), encoded by RO1_33900 or RO1_33790 or RO1_27020.
- 2 Phosphatidylglycerol (14-methylpentadecanoyl, iso-C16) <-> cardiolipin (14-methyl-pentadecanoyl, iso-C16) + Glycerol in the cytosol. isohexadecanoyl-cardiolipin synthase (EC 2.7.8.-), encoded by RO1_27020 or RO1_33900 or RO1_33790.
- 2 Phosphatidylglycerol (15-methyl-hexadecanoyl, iso-C17) <-> cardiolipin (15-methyl-hexadecanoyl, iso-C17) + Glycerol in the cytosol. isoheptadecanoyl-cardiolipin synthase (EC 2.7.8.-), encoded by RO1_27020 or RO1_33900 or RO1_33790.
- Glycerol + NAD+ -> glycerone + H+ + NADH in the cytosol. Glycerol dehydrogenase (EC 1.1.1.6), encoded by RO1_26120.
- ATP + Glycerol -> ADP + Glycerol 3-phosphate + H+ in the cytosol. Glycerol Kinase (EC 2.7.1.30), encoded by RO1_00770.
- Dodecanoyl-ACP (n-C12:0ACP) + Glycerol 3-phosphate -> 1-acyl-sn-glycerol 3-phosphate(2-) + acyl carrier protein in the cytosol. glycerol-3-phosphate acyltransferase (C12:0) (EC 2.3.1.15), encoded by (RO1_23450 or RO1_38250) and RO1_22730.
- 1-acyl-sn-glycerol 3-phosphate(2-) + Dodecanoyl-ACP (n-C12:0ACP) -> acyl carrier protein + 1,2-didodecanoyl-sn-glycerol 3-phosphate in the cytosol. 1-tetradecanoyl-sn-glycerol 3-phosphate O-acyltransferase (n-C12:0) (EC 2.3.1.51), encoded by RO1_38180 or RO1_14330.
- CTP + H+ + 1,2-didodecanoyl-sn-glycerol 3-phosphate -> CDP-1,2-didodecanoylglycerol + Diphosphate in the cytosol. CDP-diacylglycerol synthetase (n-C12:0) (EC 2.7.7.41), encoded by RO1_09830.
- CDP-1,2-didodecanoylglycerol + Glycerol 3-phosphate -> CMP + H+ + Phosphatidylglycerophosphate (didodecanoyl, n-C12:0) in the cytosol. Phosphatidylglycerol synthase (n-C12:0) (EC 2.7.8.5), encoded by RO1_33880 or RO1_13960.
- H2O + Phosphatidylglycerophosphate (didodecanoyl, n-C12:0) -> Phosphatidylglycerol (didodecanoyl, n-C12:0) + phosphate in the cytosol. phosphatidylglycerol phosphate phosphatase (n-C14:0) (EC 3.1.3.27), encoded by RO1_06470 or RO1_21510.
- 1-acyl-sn-glycerol 3-phosphate(2-) + H2O -> laurate + Glycerol 3-phosphate + H+ in the cytosol. Lysophospholipase L1 (2-acylglycerophosphotidate, n-C12:0) (EC 3.1.1.5), encoded by RO1_17910 or RO1_00560.
- Glycerol 3-phosphate + Myristoyl-ACP (n-C14:0ACP) -> 1-tetradecanoyl-sn-glycerol 3-phosphate + acyl carrier protein in the cytosol. glycerol-3-phosphate acyltransferase (C14:0) (EC 2.3.1.15), encoded by (RO1_38250 or RO1_23450) and RO1_22730.
- 1-tetradecanoyl-sn-glycerol 3-phosphate + Myristoyl-ACP (n-C14:0ACP) -> acyl carrier protein + 1,2-ditetradecanoyl-sn-glycerol 3-phosphate in the cytosol. 1-tetradecanoyl-sn-glycerol 3-phosphate O-acyltransferase (n-C14:0) (EC 2.3.1.51), encoded by RO1_14330 or RO1_38180.
- 1-tetradecanoyl-sn-glycerol 3-phosphate + H2O -> Glycerol 3-phosphate + H+ + tetradecanoate (n-C14:0) in the cytosol. Lysophospholipase L1 (2-acylglycerophosphotidate, n-C14:0) (EC 3.1.1.5), encoded by RO1_17910 or RO1_00560.
- Glycerol 3-phosphate + cis-tetradec-7-enoyl-[acyl-carrier protein] (n-C14:1) -> 1-tetradec-7-enoyl-sn-glycerol 3-phosphate + acyl carrier protein in the cytosol. glycerol-3-phosphate acyltransferase (C14:1) (EC 2.3.1.15), encoded by RO1_22730 and (RO1_23450 or RO1_38250).
- 1-tetradec-7-enoyl-sn-glycerol 3-phosphate + cis-tetradec-7-enoyl-[acyl-carrier protein] (n-C14:1) -> acyl carrier protein + 1,2-ditetradec-7-enoyl-sn-glycerol 3-phosphate in the cytosol. 1-tetradec-7-enoyl-sn-glycerol 3-phosphate O-acyltransferase (n-C14:1) (EC 2.3.1.51), encoded by RO1_38180 or RO1_14330.
- CTP + H+ + 1,2-ditetradec-7-enoyl-sn-glycerol 3-phosphate -> CDP-1,2-ditetradec-7-enoylglycerol + Diphosphate in the cytosol. CDP-diacylglycerol synthetase (n-C14:1) (EC 2.7.7.41), encoded by RO1_09830.
- CDP-1,2-ditetradec-7-enoylglycerol + Glycerol 3-phosphate -> CMP + H+ + Phosphatidylglycerophosphate (ditetradec-7-enoyl, n-C14:1) in the cytosol. Phosphatidylglycerol synthase (n-C14:1) (EC 2.7.8.5), encoded by RO1_13960 or RO1_33880.
- H2O + Phosphatidylglycerophosphate (ditetradec-7-enoyl, n-C14:1) -> Phosphatidylglycerol (ditetradec-7-enoyl, n-C14:1) + phosphate in the cytosol. phosphatidylglycerol phosphate phosphatase (n-C14:1) (EC 3.1.3.27), encoded by RO1_21510 or RO1_06470.
- 1-tetradec-7-enoyl-sn-glycerol 3-phosphate + H2O -> Glycerol 3-phosphate + H+ + tetradecenoate (n-C14:1) in the cytosol. Lysophospholipase L1 (2-acylglycerophosphotidate, n-C14:1) (EC 3.1.1.5), encoded by RO1_17910 or RO1_00560.
- Glycerol 3-phosphate + Palmitoyl-ACP (n-C16:0ACP) -> 1-hexadecanoyl-sn-glycerol 3-phosphate + acyl carrier protein in the cytosol. glycerol-3-phosphate acyltransferase (C16:0) (EC 2.3.1.15), encoded by (RO1_23450 or RO1_38250) and RO1_22730.
- 1-hexadecanoyl-sn-glycerol 3-phosphate + Palmitoyl-CoA (n-C16:0CoA) -> CoA + 1,2-dihexadecanoyl-sn-glycerol 3-phosphate in the cytosol. palmitoyl-1-acylglycerol-3-phosphate O-acyltransferase (EC 2.3.1.51), encoded by RO1_38180 or RO1_14330.
- CTP + H+ + 1,2-dihexadecanoyl-sn-glycerol 3-phosphate -> CDP-1,2-dihexadecanoylglycerol + Diphosphate in the cytosol. CDP-diacylglycerol synthetase (n-C16:0) (EC 2.7.7.41), encoded by RO1_09830.
- CDP-1,2-dihexadecanoylglycerol + Glycerol 3-phosphate -> CMP + H+ + Phosphatidylglycerophosphate (dihexadecanoyl, n-C16:0) in the cytosol. Phosphatidylglycerol synthase (n-C16:0) (EC 2.7.8.5), encoded by RO1_13960 or RO1_33880.
- H2O + Phosphatidylglycerophosphate (dihexadecanoyl, n-C16:0) -> Phosphatidylglycerol (dihexadecanoyl, n-C16:0) + phosphate in the cytosol. phosphatidylglycerol phosphate phosphatase (n-C16:0) (EC 3.1.3.27), encoded by RO1_21510 or RO1_06470.
- 1-hexadecanoyl-sn-glycerol 3-phosphate + Palmitoyl-ACP (n-C16:0ACP) -> acyl carrier protein + 1,2-dihexadecanoyl-sn-glycerol 3-phosphate in the cytosol. 1-hexadecanoyl-sn-glycerol 3-phosphate O-acyltransferase (n-C16:0) (EC 2.3.1.51), encoded by RO1_38180 or RO1_14330.
- 1-hexadecanoyl-sn-glycerol 3-phosphate + H2O -> Glycerol 3-phosphate + H+ + Hexadecanoate (n-C16:0) in the cytosol. Lysophospholipase L1 (2-acylglycerophosphotidate, n-C16:0) (EC 3.1.1.5), encoded by RO1_17910 or RO1_00560.
- Glycerol 3-phosphate + cis-hexadec-9-enoyl-[acyl-carrier protein] (n-C16:1) -> 1-hexadec-9-enoyl-sn-glycerol 3-phosphate + acyl carrier protein in the cytosol. glycerol-3-phosphate acyltransferase (C16:1) (EC 2.3.1.15), encoded by RO1_22730 and (RO1_38250 or RO1_23450).
- 1-hexadec-9-enoyl-sn-glycerol 3-phosphate + cis-hexadec-9-enoyl-[acyl-carrier protein] (n-C16:1) -> acyl carrier protein + 1,2-dihexadec-9-enoyl-sn-glycerol 3-phosphate in the cytosol. 1-hexadec-7-enoyl-sn-glycerol 3-phosphate O-acyltransferase (n-C16:1) (EC 2.3.1.51), encoded by RO1_38180 or RO1_14330.
- CTP + H+ + 1,2-dihexadec-9-enoyl-sn-glycerol 3-phosphate -> CDP-1,2-dihexadec-9-enoylglycerol + Diphosphate in the cytosol. CDP-diacylglycerol synthetase (n-C16:1) (EC 2.7.7.41), encoded by RO1_09830.
- CDP-1,2-dihexadec-9-enoylglycerol + Glycerol 3-phosphate -> CMP + H+ + Phosphatidylglycerophosphate (dihexadec-9-enoyl, n-C16:1) in the cytosol. Phosphatidylglycerol synthase (n-C16:1) (EC 2.7.8.5), encoded by RO1_13960 or RO1_33880.
- H2O + Phosphatidylglycerophosphate (dihexadec-9-enoyl, n-C16:1) -> Phosphatidylglycerol (dihexadec-9-enoyl, n-C16:1) + phosphate in the cytosol. phosphatidylglycerol phosphate phosphatase (n-C16:1) (EC 3.1.3.27), encoded by RO1_06470 or RO1_21510.
- 1-hexadec-9-enoyl-sn-glycerol 3-phosphate + H2O -> Glycerol 3-phosphate + H+ + Hexadecenoate (n-C16:1) in the cytosol. Lysophospholipase L1 (2-acylglycerophosphotidate, n-C16:1) (EC 3.1.1.5), encoded by RO1_17910 or RO1_00560.
- Glycerol 3-phosphate + Octadecanoyl-ACP (n-C18:0ACP) -> 1-octadecanoyl-sn-glycerol 3-phosphate + acyl carrier protein in the cytosol. glycerol-3-phosphate acyltransferase (C18:0) (EC 2.3.1.15), encoded by RO1_22730 and (RO1_38250 or RO1_23450).
- 1-octadecanoyl-sn-glycerol 3-phosphate + Stearoyl-CoA (n-C18:0CoA) -> CoA + 1,2-dioctadecanoyl-sn-glycerol 3-phosphate in the cytosol. stearoyl-1-acylglycerol-3-phosphate O-acyltransferase (EC 2.3.1.51), encoded by RO1_14330 or RO1_38180.
- CTP + H+ + 1,2-dioctadecanoyl-sn-glycerol 3-phosphate -> CDP-1,2-dioctadecanoylglycerol + Diphosphate in the cytosol. CDP-diacylglycerol synthetase (n-C18:0) (EC 2.7.7.41), encoded by RO1_09830.
- CDP-1,2-dioctadecanoylglycerol + Glycerol 3-phosphate -> CMP + H+ + Phosphatidylglycerophosphate (dioctadecanoyl, n-C18:0) in the cytosol. Phosphatidylglycerol synthase (n-C18:0) (EC 2.7.8.5), encoded by RO1_33880 or RO1_13960.
- H2O + Phosphatidylglycerophosphate (dioctadecanoyl, n-C18:0) -> Phosphatidylglycerol (dioctadecanoyl, n-C18:0) + phosphate in the cytosol. phosphatidylglycerol phosphate phosphatase (n-C18:0) (EC 3.1.3.27), encoded by RO1_06470 or RO1_21510.
- CDP-1,2-dioctadecanoylglycerol + L-serine -> CMP + H+ + phosphatidylserine (dioctadecanoyl, n-C18:0) in the cytosol. Phosphatidylserine syntase (n-C18:0) (EC 2.7.8.8), no gene assigned.
- H+ + phosphatidylserine (dioctadecanoyl, n-C18:0) -> CO2 + phosphatidylethanolamine (dioctadecanoyl, n-C18:0) in the cytosol. Phosphatidylserine decarboxylase (n-C18:0) (EC 4.1.1.65), no gene assigned.
- H2O + 1,2-dioctadecanoyl-sn-glycerol 3-phosphate -> 1,2-Diacyl-sn-glycerol (dioctadecanoyl, n-C18:0) + phosphate in the cytosol. Phosphatidate phosphatase (n-C18:0) (EC 3.1.3.4), no gene assigned.
- 1,2-Diacyl-sn-glycerol (dioctadecanoyl, n-C18:0) + ATP -> ADP + H+ + 1,2-dioctadecanoyl-sn-glycerol 3-phosphate in the cytosol. diacylglycerol kinase (n-C18:0) (EC 2.7.1.107), no gene assigned.
- 1-octadecanoyl-sn-glycerol 3-phosphate + Octadecanoyl-ACP (n-C18:0ACP) -> acyl carrier protein + 1,2-dioctadecanoyl-sn-glycerol 3-phosphate in the cytosol. 1-octadecanoyl-sn-glycerol 3-phosphate O-acyltransferase (n-C18:0) (EC 2.3.1.51), encoded by RO1_14330 or RO1_38180.
- 1-octadecanoyl-sn-glycerol 3-phosphate + H2O -> Glycerol 3-phosphate + H+ + octadecanoate (n-C18:0) in the cytosol. Lysophospholipase L1 (2-acylglycerophosphotidate, n-C18:0) (EC 3.1.1.5), encoded by RO1_17910 or RO1_00560.
- Glycerol 3-phosphate + cis-octadec-11-enoyl-[acyl-carrier protein] (n-C18:1) -> 1-octadec-11-enoyl-sn-glycerol 3-phosphate + acyl carrier protein in the cytosol. glycerol-3-phosphate acyltransferase (C18:1) (EC 2.3.1.15), encoded by RO1_22730 and (RO1_38250 or RO1_23450).
- 1-octadec-11-enoyl-sn-glycerol 3-phosphate + cis-octadec-11-enoyl-[acyl-carrier protein] (n-C18:1) -> acyl carrier protein + 1,2-dioctadec-11-enoyl-sn-glycerol 3-phosphate in the cytosol. 1-octadec-7-enoyl-sn-glycerol 3-phosphate O-acyltransferase (n-C18:1) (EC 2.3.1.51), encoded by RO1_38180 or RO1_14330.
- CTP + H+ + 1,2-dioctadec-11-enoyl-sn-glycerol 3-phosphate -> CDP-1,2-dioctadec-11-enoylglycerol + Diphosphate in the cytosol. CDP-diacylglycerol synthetase (n-C18:1) (EC 2.7.7.41), encoded by RO1_09830.
- CDP-1,2-dioctadec-11-enoylglycerol + Glycerol 3-phosphate -> CMP + H+ + Phosphatidylglycerophosphate (dioctadec-11-enoyl, n-C18:1) in the cytosol. Phosphatidylglycerol synthase (n-C18:1) (EC 2.7.8.5), encoded by RO1_33880 or RO1_13960.
- H2O + Phosphatidylglycerophosphate (dioctadec-11-enoyl, n-C18:1) -> Phosphatidylglycerol (dioctadec-11-enoyl, n-C18:1) + phosphate in the cytosol. phosphatidylglycerol phosphate phosphatase (n-C18:1) (EC 3.1.3.27), encoded by RO1_21510 or RO1_06470.
- 1-octadec-11-enoyl-sn-glycerol 3-phosphate + H2O -> Glycerol 3-phosphate + H+ + octadecenoate (n-C18:1) in the cytosol. Lysophospholipase L1 (2-acylglycerophosphotidate, n-C18:1) (EC 3.1.1.5), encoded by RO1_17910 or RO1_00560.
- fa4coa,Anteiso-C15:0 CoA Anteisopentadecanoyl-CoA + Glycerol 3-phosphate + H+ -> 1-anteisopentadecanoyl-sn-glycerol 3-phosphate (12-methyl-tetradecanoyl, anteiso-C15) + CoA in the cytosol. anteisopentadecanoyl-glycerol-3-phosphate O-acyltransferase (EC 2.3.1.15), encoded by RO1_22730 and (RO1_38250 or RO1_23450).
- 1-anteisopentadecanoyl-sn-glycerol 3-phosphate (12-methyl-tetradecanoyl, anteiso-C15) + fa4coa,Anteiso-C15:0 CoA Anteisopentadecanoyl-CoA -> CoA + H+ + 1,2-dianteisopentadecanoyl-sn-glycerol 3-phosphate (12-methyl-tetradecanoyl, anteiso-C15) in the cytosol. anteisopentadecanoyl-1-acylglycerol-3-phosphate O-acyltransferase (EC 2.3.1.51), encoded by RO1_38180 or RO1_14330.
- CTP + H+ + 1,2-dianteisopentadecanoyl-sn-glycerol 3-phosphate (12-methyl-tetradecanoyl, anteiso-C15) -> CDP-1,2-dianteisopentadecanoylglycerol (12-methyl-tetradecanoyl, anteiso-C15) + Diphosphate in the cytosol. anteisopentadecanoyl-phosphatidate cytidylyltransferase (EC 2.7.7.41), encoded by RO1_09830.
- CDP-1,2-dianteisopentadecanoylglycerol (12-methyl-tetradecanoyl, anteiso-C15) + Glycerol 3-phosphate -> CMP + H+ + Phosphatidylglycerophosphate (12-methyl-tetradecanoyl, anteiso-C15) in the cytosol. anteisopentadecanoyl-CDPdiacylglycerolsn-glycerol-3-phosphate 3-phosphatidyltransferase (EC 2.7.8.5), encoded by RO1_13960 or RO1_33880.
- H2O + Phosphatidylglycerophosphate (12-methyl-tetradecanoyl, anteiso-C15) -> Phosphatidylglycerol (12-methyl-tetradecanoyl, anteiso-C15) + phosphate in the cytosol. anteisopentadecanoyl-Phosphatidylglycerophosphate phosphohydrolase (EC 3.1.3.27), encoded by RO1_06470 or RO1_21510.
- fa12coa,Anteiso-C17:0 CoA Anteisoheptadecanoyl-CoA + Glycerol 3-phosphate -> 1-anteisoheptadecanoyl-sn-glycerol 3-phosphate (14-methyl-hexadecanoyl, anteiso-C17) + CoA in the cytosol. anteisoheptadecanoyl-glycerol-3-phosphate O-acyltransferase (EC 2.3.1.15), encoded by (RO1_38250 or RO1_23450) and RO1_22730.
- 1-anteisoheptadecanoyl-sn-glycerol 3-phosphate (14-methyl-hexadecanoyl, anteiso-C17) + fa12coa,Anteiso-C17:0 CoA Anteisoheptadecanoyl-CoA -> CoA + 1,2-dianteisoheptadecanoyl-sn-glycerol 3-phosphate (14-methyl-hexadecanoyl, anteiso-C17) in the cytosol. anteisoheptadecanoyl-1-acylglycerol-3-phosphate O-acyltransferase (EC 2.3.1.51), encoded by RO1_14330 or RO1_38180.
- CTP + H+ + 1,2-dianteisoheptadecanoyl-sn-glycerol 3-phosphate (14-methyl-hexadecanoyl, anteiso-C17) -> CDP-1,2-dianteisoheptadecanoylglycerol (14-methyl-hexadecanoyl, anteiso-C17) + Diphosphate in the cytosol. anteisoheptadecanoyl-phosphatidate cytidylyltransferase (EC 2.7.7.41), encoded by RO1_09830.
- CDP-1,2-dianteisoheptadecanoylglycerol (14-methyl-hexadecanoyl, anteiso-C17) + Glycerol 3-phosphate -> CMP + H+ + Phosphatidylglycerophosphate (14-methyl-hexadecanoyl, anteiso-C17) in the cytosol. anteisoheptadecanoyl-CDPdiacylglycerolsn-glycerol-3-phosphate 3-phosphatidyltransferase (EC 2.7.8.5), encoded by RO1_33880 or RO1_13960.
- H2O + Phosphatidylglycerophosphate (14-methyl-hexadecanoyl, anteiso-C17) -> Phosphatidylglycerol (14-methyl-hexadecanoyl, anteiso-C17) + phosphate in the cytosol. anteisoheptadecanoyl-Phosphatidylglycerophosphate phosphohydrolase (EC 3.1.3.27), encoded by RO1_21510 or RO1_06470.
- CDP-1,2-dianteisoheptadecanoylglycerol (14-methyl-hexadecanoyl, anteiso-C17) + L-serine -> CMP + H+ + Phosphatidylserine (14-methyl-hexadecanoyl, anteiso-C17) in the cytosol. anteisoheptadecanoyl-CDPdiacylglycerol-serine O-phosphatidyltransferase (EC 2.7.8.8), no gene assigned.
- H+ + Phosphatidylserine (14-methyl-hexadecanoyl, anteiso-C17) -> CO2 + Phosphatidylethanolamine (14-methyl-hexadecanoyl, anteiso-C17) in the cytosol. anteisoheptadecanoyl-phosphatidylserine decarboxylase (EC 4.1.1.65), no gene assigned.
- H2O + 1,2-dianteisoheptadecanoyl-sn-glycerol 3-phosphate (14-methyl-hexadecanoyl, anteiso-C17) -> 1,2-Dianteisoheptadecanoyl-sn-glycerol + phosphate in the cytosol. anteisoheptadecanoyl-phosphatidic acid phosphatase (EC 3.1.3.4), no gene assigned.
- 1,2-Dianteisoheptadecanoyl-sn-glycerol + UDPglucose <-> H+ + Monoglucosyl-1,2 dianteisoheptadecanoylglycerol + UDP in the cytosol. anteisoheptadecanoyl-UDP-glucosyltransferase (monoglucosyl), encoded by RO1_38260.
- Monoglucosyl-1,2 dianteisoheptadecanoylglycerol + UDPglucose <-> Diglucosyl-1,2 dianteisoheptadecanoylglycerol + H+ + UDP in the cytosol. anteisoheptadecanoyl-UDP-glucosyltransferase (diglucosyl), encoded by RO1_38260.
- Glycerol 3-phosphate + H+ + fa1coa,Iso-C14:0 CoA Isotetradecanoyl-CoA -> 1-isotetradecanoyl-sn-glycerol 3-phosphate (12-methyl-tridecanoyl, iso-C14) + CoA in the cytosol. isotetradecanoyl-glycerol-3-phosphate O-acyltransferase (EC 2.3.1.15), encoded by RO1_22730 and (RO1_23450 or RO1_38250).
- 1-isotetradecanoyl-sn-glycerol 3-phosphate (12-methyl-tridecanoyl, iso-C14) + fa1coa,Iso-C14:0 CoA Isotetradecanoyl-CoA -> CoA + H+ + 1,2-diisotetradecanoyl-sn-glycerol 3-phosphate (12-methyl-tridecanoyl, iso-C14) in the cytosol. isotetradecanoyl-1-acylglycerol-3-phosphate O-acyltransferase (EC 2.3.1.51), encoded by RO1_38180 or RO1_14330.
- CTP + H+ + 1,2-diisotetradecanoyl-sn-glycerol 3-phosphate (12-methyl-tridecanoyl, iso-C14) -> CDP-1,2-diisotetradecanoylglycerol (12-methyl-tridecanoyl, iso-C14) + Diphosphate in the cytosol. isotetradecanoyl-phosphatidate cytidylyltransferase (EC 2.7.7.41), encoded by RO1_09830.
- CDP-1,2-diisotetradecanoylglycerol (12-methyl-tridecanoyl, iso-C14) + Glycerol 3-phosphate -> CMP + H+ + Phosphatidylglycerophosphate (12-methyltridecanoyl, iso-C14) in the cytosol. isotetradecanoyl-CDPdiacylglycerolsn-glycerol-3-phosphate 3-phosphatidyltransferase (EC 2.7.8.5), encoded by RO1_33880 or RO1_13960.
- H2O + Phosphatidylglycerophosphate (12-methyltridecanoyl, iso-C14) -> Phosphatidylglycerol (12-methyltridecanoyl, iso-C14) + phosphate in the cytosol. isotetradecanoyl-Phosphatidylglycerophosphate phosphohydrolase (EC 3.1.3.27), encoded by RO1_06470 or RO1_21510.
- Glycerol 3-phosphate + H+ + fa3coa,Iso-C15:0 CoA Isopentadecanoyl-CoA -> 1-isopentadecanoyl-sn-glycerol 3-phosphate (13-methyl-tetradecanoyl, iso-C15) + CoA in the cytosol. isopentadecanoyl-glycerol-3-phosphate O-acyltransferase (EC 2.3.1.15), encoded by RO1_22730 and (RO1_38250 or RO1_23450).
- 1-isopentadecanoyl-sn-glycerol 3-phosphate (13-methyl-tetradecanoyl, iso-C15) + fa3coa,Iso-C15:0 CoA Isopentadecanoyl-CoA -> CoA + H+ + 1,2-diisopentadecanoyl-sn-glycerol 3-phosphate (13-methyl-tetradecanoyl, iso-C15) in the cytosol. isopentadecanoyl-1-acylglycerol-3-phosphate O-acyltransferase (EC 2.3.1.51), encoded by RO1_38180 or RO1_14330.
- CTP + H+ + 1,2-diisopentadecanoyl-sn-glycerol 3-phosphate (13-methyl-tetradecanoyl, iso-C15) -> CDP-1,2-diisopentadecanoylglycerol (13-methyl-tetradecanoyl, iso-C15) + Diphosphate in the cytosol. isopentadecanoyl-phosphatidate cytidylyltransferase (EC 2.7.7.41), encoded by RO1_09830.
- CDP-1,2-diisopentadecanoylglycerol (13-methyl-tetradecanoyl, iso-C15) + Glycerol 3-phosphate -> CMP + H+ + Phosphatidylglycerophosphate (13-methyltetradecanoyl, iso-C15) in the cytosol. isopentadecanoyl-CDPdiacylglycerolsn-glycerol-3-phosphate 3-phosphatidyltransferase (EC 2.7.8.5), encoded by RO1_13960 or RO1_33880.
- H2O + Phosphatidylglycerophosphate (13-methyltetradecanoyl, iso-C15) -> Phosphatidylglycerol (13-methyltetradecanoyl, iso-C15) + phosphate in the cytosol. isopentadecanoyl-Phosphatidylglycerophosphate phosphohydrolase (EC 3.1.3.27), encoded by RO1_21510 or RO1_06470.
- Glycerol 3-phosphate + H+ + fa6coa,Iso-C16:0 CoA Isohexadecanoyl-CoA -> 1-isohexadecanoyl-sn-glycerol 3-phosphate (14-methyl-pentadecanoyl, iso-C16) + CoA in the cytosol. isohexadecanoyl-glycerol-3-phosphate O-acyltransferase (EC 2.3.1.15), encoded by RO1_22730 and (RO1_23450 or RO1_38250).
- 1-isohexadecanoyl-sn-glycerol 3-phosphate (14-methyl-pentadecanoyl, iso-C16) + fa6coa,Iso-C16:0 CoA Isohexadecanoyl-CoA -> CoA + H+ + 1,2-diisohexadecanoyl-sn-glycerol 3-phosphate (14-methyl-pentadecanoyl, iso-C16) in the cytosol. isohexadecanoyl-1-acylglycerol-3-phosphate O-acyltransferase (EC 2.3.1.51), encoded by RO1_38180 or RO1_14330.
- CTP + H+ + 1,2-diisohexadecanoyl-sn-glycerol 3-phosphate (14-methyl-pentadecanoyl, iso-C16) -> CDP-1,2-diisohexadecanoylglycerol (14-methyl-pentadecanoyl, iso-C16) + Diphosphate in the cytosol. isohexadecanoyl-phosphatidate cytidylyltransferase (EC 2.7.7.41), encoded by RO1_09830.
- CDP-1,2-diisohexadecanoylglycerol (14-methyl-pentadecanoyl, iso-C16) + Glycerol 3-phosphate -> CMP + H+ + Phosphatidylglycerophosphate (14-methylpentadecanoyl, iso-C16) in the cytosol. isohexadecanoyl-CDPdiacylglycerolsn-glycerol-3-phosphate 3-phosphatidyltransferase (EC 2.7.8.5), encoded by RO1_13960 or RO1_33880.
- H2O + Phosphatidylglycerophosphate (14-methylpentadecanoyl, iso-C16) -> Phosphatidylglycerol (14-methylpentadecanoyl, iso-C16) + phosphate in the cytosol. isohexadecanoyl-Phosphatidylglycerophosphate phosphohydrolase (EC 3.1.3.27), encoded by RO1_21510 or RO1_06470.
- Glycerol 3-phosphate + fa11coa, Iso-C17:0 CoA Isoheptadecanoyl-CoA -> 1-isoheptadecanoyl-sn-glycerol 3-phosphate (15-methyl-hexadecanoyl, iso-C17) + CoA in the cytosol. isoheptadecanoyl-glycerol-3-phosphate O-acyltransferase (EC 2.3.1.15), encoded by RO1_22730 and (RO1_38250 or RO1_23450).
- 1-isoheptadecanoyl-sn-glycerol 3-phosphate (15-methyl-hexadecanoyl, iso-C17) + fa11coa, Iso-C17:0 CoA Isoheptadecanoyl-CoA -> CoA + 1,2-diisoheptadecanoyl-sn-glycerol 3-phosphate (15-methyl-hexadecanoyl, iso-C17) in the cytosol. isoheptadecanoyl-1-acylglycerol-3-phosphate O-acyltransferase (EC 2.3.1.51), encoded by RO1_38180 or RO1_14330.
- CTP + H+ + 1,2-diisoheptadecanoyl-sn-glycerol 3-phosphate (15-methyl-hexadecanoyl, iso-C17) -> CDP-1,2-diisoheptadecanoylglycerol (15-methyl-hexadecanoyl, iso-C17) + Diphosphate in the cytosol. isoheptadecanoyl-phosphatidate cytidylyltransferase (EC 2.7.7.41), encoded by RO1_09830.
- CDP-1,2-diisoheptadecanoylglycerol (15-methyl-hexadecanoyl, iso-C17) + Glycerol 3-phosphate -> CMP + H+ + Phosphatidylglycerophosphate (15-methyl-hexadecanoyl, iso-C17) in the cytosol. isoheptadecanoyl-CDPdiacylglycerolsn-glycerol-3-phosphate 3-phosphatidyltransferase (EC 2.7.8.5), encoded by RO1_13960 or RO1_33880.
- H2O + Phosphatidylglycerophosphate (15-methyl-hexadecanoyl, iso-C17) -> Phosphatidylglycerol (15-methyl-hexadecanoyl, iso-C17) + phosphate in the cytosol. isoheptadecanoyl-Phosphatidylglycerophosphate phosphohydrolase (EC 3.1.3.27), encoded by RO1_21510 or RO1_06470.
- CDP-1,2-diisoheptadecanoylglycerol (15-methyl-hexadecanoyl, iso-C17) + L-serine -> CMP + H+ + Phosphatidylserine (15-methyl-hexadecanoyl, iso-C17) in the cytosol. isoheptadecanoyl-CDPdiacylglycerol-serine O-phosphatidyltransferase (EC 2.7.8.8), no gene assigned.
- H+ + Phosphatidylserine (15-methyl-hexadecanoyl, iso-C17) -> CO2 + Phosphatidylethanolamine (15-methyl-hexadecanoyl, iso-C17) in the cytosol. isoheptadecanoyl-phosphatidylserine decarboxylase (EC 4.1.1.65), no gene assigned.
- H2O + 1,2-diisoheptadecanoyl-sn-glycerol 3-phosphate (15-methyl-hexadecanoyl, iso-C17) -> 1,2-Diisoheptadecanoyl-sn-glycerol + phosphate in the cytosol. isoheptadecanoyl-phosphatidic acid phosphatase (EC 3.1.3.4), no gene assigned.
- CTP + Glycerol 3-phosphate + H+ -> CDPglycerol + Diphosphate in the cytosol. glycerol-3-phosphate cytidylyltransferase (EC 2.7.7.39), no gene assigned.
- Glycerol 3-phosphate + NAD+ <-> Dihydroxyacetone phosphate + H+ + NADH in the cytosol. Glycerol-3-Phosphate Dehydrogenase (NAD) (EC 1.1.1.94), encoded by RO1_23460.
- Glycerol 3-phosphate + NADP+ -> Dihydroxyacetone phosphate + H+ + NADPH in the cytosol. glycerol-3-phosphate dehydrogenase (NADP) (EC 1.1.1.94), encoded by RO1_23460.
- 1,2-Dianteisopentadecanoyl-sn-glycerol + UDPglucose <-> H+ + Monoglucosyl-1,2 dianteisopentadecanoylglycerol + UDP in the cytosol. anteisopentadecanoyl-UDP-glucosyltransferase (monoglucosyl), encoded by RO1_38260.
- Monoglucosyl-1,2 dianteisopentadecanoylglycerol + UDPglucose <-> Diglucosyl-1,2 dianteisopentadecanoylglycerol + H+ + UDP in the cytosol. anteisopentadecanoyl-UDP-glucosyltransferase (diglucosyl), encoded by RO1_38260.
- ATP + CoA + Pimelate -> AMP + Pimeloyl-CoA + Diphosphate in the cytosol. 6-carboxyhexanoate-CoA ligase (EC 6.2.1.14), no gene assigned.
- sn-Glycero-3-phosphocholine + H2O -> Choline + Glycerol 3-phosphate + H+ in the cytosol. Glycerophosphodiester Phosphodiesterase (Glycerophosphocholine) (EC 3.1.4.2, 3.1.4.46), encoded by RO1_00550 or RO1_18910 or RO1_13790 or RO1_18880.
- 1-Acyl-sn-glycero-3-phosphoethanolamine (n-C12:0) + H2O -> laurate + sn-Glycero-3-phosphoethanolamine + H+ in the cytosol. Lysophospholipase L1 (2-acylglycerophosphoethanolamine, n-C12:0) (EC 3.1.1.5), encoded by RO1_17910 or RO1_00560.
- sn-Glycero-3-phosphoethanolamine + H2O -> Ethanolamine + Glycerol 3-phosphate + H+ in the cytosol. Glycerophosphodiester phosphodiesterase (Glycerophosphoethanolamine) (EC 3.1.4.46), encoded by RO1_00550 or RO1_13790 or RO1_18880 or RO1_18910.
- 1-Acyl-sn-glycero-3-phosphoethanolamine (n-C14:0) + H2O -> sn-Glycero-3-phosphoethanolamine + H+ + tetradecanoate (n-C14:0) in the cytosol. Lysophospholipase L1 (2-acylglycerophosphoethanolamine, n-C14:0) (EC 3.1.1.5), encoded by RO1_17910 or RO1_00560.
- 1-Acyl-sn-glycero-3-phosphoethanolamine (n-C14:1) + H2O -> sn-Glycero-3-phosphoethanolamine + H+ + tetradecenoate (n-C14:1) in the cytosol. Lysophospholipase L1 (2-acylglycerophosphoethanolamine, n-C14:1) (EC 3.1.1.5), encoded by RO1_17910 or RO1_00560.
- 1-Acyl-sn-glycero-3-phosphoethanolamine (n-C16:0) + H2O -> sn-Glycero-3-phosphoethanolamine + H+ + Hexadecanoate (n-C16:0) in the cytosol. Lysophospholipase L1 (2-acylglycerophosphoethanolamine, n-C16:0) (EC 3.1.1.5), encoded by RO1_17910 or RO1_00560.
- 1-Acyl-sn-glycero-3-phosphoethanolamine (n-C16:1) + H2O -> sn-Glycero-3-phosphoethanolamine + H+ + Hexadecenoate (n-C16:1) in the cytosol. Lysophospholipase L1 (2-acylglycerophosphoethanolamine, n-C16:1) (EC 3.1.1.5), encoded by RO1_17910 or RO1_00560.
- 1-Acyl-sn-glycero-3-phosphoethanolamine (n-C18:0) + H2O -> sn-Glycero-3-phosphoethanolamine + H+ + octadecanoate (n-C18:0) in the cytosol. Lysophospholipase L1 (2-acylglycerophosphoethanolamine, n-C18:0) (EC 3.1.1.5), encoded by RO1_17910 or RO1_00560.
- 1-Acyl-sn-glycero-3-phosphoethanolamine (n-C18:1) + H2O -> sn-Glycero-3-phosphoethanolamine + H+ + octadecenoate (n-C18:1) in the cytosol. Lysophospholipase L1 (2-acylglycerophosphoethanolamine, n-C18:1) (EC 3.1.1.5), encoded by RO1_17910 or RO1_00560.
- 1-Acyl-sn-glycero-3-phosphoglycerol (n-C12:0) + H2O -> laurate + Glycerophosphoglycerol + H+ in the cytosol. Lysophospholipase L1 (2-acylglycerophosphoglycerol, n-C12:0) (EC 3.1.1.5), encoded by RO1_17910 or RO1_00560.
- Glycerophosphoglycerol + H2O -> Glycerol 3-phosphate + Glycerol + H+ in the cytosol. Glycerophosphodiester phosphodiesterase (Glycerophosphoglycerol) (EC 3.1.4.46), encoded by RO1_13790 or RO1_18880 or RO1_18910 or RO1_00550.
- 1-Acyl-sn-glycero-3-phosphoglycerol (n-C14:0) + H2O -> Glycerophosphoglycerol + H+ + tetradecanoate (n-C14:0) in the cytosol. Lysophospholipase L1 (2-acylglycerophosphoglycerol, n-C14:0) (EC 3.1.1.5), encoded by RO1_17910 or RO1_00560.
- 1-Acyl-sn-glycero-3-phosphoglycerol (n-C14:1) + H2O -> Glycerophosphoglycerol + H+ + tetradecenoate (n-C14:1) in the cytosol. Lysophospholipase L1 (2-acylglycerophosphoglycerol, n-C14:1) (EC 3.1.1.5), encoded by RO1_17910 or RO1_00560.
- 1-Acyl-sn-glycero-3-phosphoglycerol (n-C16:0) + H2O -> Glycerophosphoglycerol + H+ + Hexadecanoate (n-C16:0) in the cytosol. Lysophospholipase L1 (2-acylglycerophosphoglycerol, n-C16:0) (EC 3.1.1.5), encoded by RO1_17910 or RO1_00560.
- 1-Acyl-sn-glycero-3-phosphoglycerol (n-C16:1) + H2O -> Glycerophosphoglycerol + H+ + Hexadecenoate (n-C16:1) in the cytosol. Lysophospholipase L1 (2-acylglycerophosphoglycerol, n-C16:1) (EC 3.1.1.5), encoded by RO1_17910 or RO1_00560.
- 1-Acyl-sn-glycero-3-phosphoglycerol (n-C18:0) + H2O -> Glycerophosphoglycerol + H+ + octadecanoate (n-C18:0) in the cytosol. Lysophospholipase L1 (2-acylglycerophosphoglycerol, n-C18:0) (EC 3.1.1.5), encoded by RO1_17910 or RO1_00560.
- 1-Acyl-sn-glycero-3-phosphoglycerol (n-C18:1) + H2O -> Glycerophosphoglycerol + H+ + octadecenoate (n-C18:1) in the cytosol. Lysophospholipase L1 (2-acylglycerophosphoglycerol, n-C18:1) (EC 3.1.1.5), encoded by RO1_17910 or RO1_00560.
- 2-dodecanoyl-sn-glycerol 3-phosphate + H2O -> laurate + Glycerol 3-phosphate + 2 H+ in the cytosol. Lysophospholipase L2 (2-acylglycerophosphotidate, n-C12:0) (EC 3.1.1.5), encoded by RO1_17910 or RO1_00560.
- 2-tetradecanoyl-sn-glycerol 3-phosphate + H2O -> Glycerol 3-phosphate + 2 H+ + tetradecanoate (n-C14:0) in the cytosol. Lysophospholipase L2 (2-acylglycerophosphotidate, n-C14:0) (EC 3.1.1.5), encoded by RO1_17910 or RO1_00560.
- 2-tetradec-7-enoyl-sn-glycerol 3-phosphate + H2O -> Glycerol 3-phosphate + 2 H+ + tetradecenoate (n-C14:1) in the cytosol. Lysophospholipase L2 (2-acylglycerophosphotidate, n-C14:1) (EC 3.1.1.5), encoded by RO1_17910 or RO1_00560.
- 2-hexadecanoyl-sn-glycerol 3-phosphate + H2O -> Glycerol 3-phosphate + 2 H+ + Hexadecanoate (n-C16:0) in the cytosol. Lysophospholipase L2 (2-acylglycerophosphotidate, n-C16:0) (EC 3.1.1.5), encoded by RO1_17910 or RO1_00560.
- 2-hexadec-9-enoyl-sn-glycerol 3-phosphate + H2O -> Glycerol 3-phosphate + 2 H+ + Hexadecenoate (n-C16:1) in the cytosol. Lysophospholipase L2 (2-acylglycerophosphotidate, n-C16:1) (EC 3.1.1.5), encoded by RO1_17910 or RO1_00560.
- 2-octadecanoyl-sn-glycerol 3-phosphate + H2O -> Glycerol 3-phosphate + 2 H+ + octadecanoate (n-C18:0) in the cytosol. Lysophospholipase L2 (2-acylglycerophosphotidate, n-C18:0) (EC 3.1.1.5), encoded by RO1_17910 or RO1_00560.
- 2-octadec-11-enoyl-sn-glycerol 3-phosphate + H2O -> Glycerol 3-phosphate + 2 H+ + octadecenoate (n-C18:1) in the cytosol. Lysophospholipase L2 (2-acylglycerophosphotidate, n-C18:1) (EC 3.1.1.5), encoded by RO1_17910 or RO1_00560.
- 2-Acyl-sn-glycero-3-phosphoethanolamine (n-C12:0) + H2O -> laurate + sn-Glycero-3-phosphoethanolamine + H+ in the cytosol. Lysophospholipase L2 (2-acylglycerophosphoethanolamine, n-C12:0) (EC 3.1.1.5), encoded by RO1_17910 or RO1_00560.
- 2-Acyl-sn-glycero-3-phosphoethanolamine (n-C14:0) + H2O -> sn-Glycero-3-phosphoethanolamine + H+ + tetradecanoate (n-C14:0) in the cytosol. Lysophospholipase L2 (2-acylglycerophosphoethanolamine, n-C14:0) (EC 3.1.1.5), encoded by RO1_17910 or RO1_00560.
- 2-Acyl-sn-glycero-3-phosphoethanolamine (n-C14:1) + H2O -> sn-Glycero-3-phosphoethanolamine + H+ + tetradecenoate (n-C14:1) in the cytosol. Lysophospholipase L2 (2-acylglycerophosphoethanolamine, n-C14:1) (EC 3.1.1.5), encoded by RO1_17910 or RO1_00560.
- 2-Acyl-sn-glycero-3-phosphoethanolamine (n-C16:0) + H2O -> sn-Glycero-3-phosphoethanolamine + H+ + Hexadecanoate (n-C16:0) in the cytosol. Lysophospholipase L2 (2-acylglycerophosphoethanolamine, n-C16:0) (EC 3.1.1.5), encoded by RO1_17910 or RO1_00560.
- 2-Acyl-sn-glycero-3-phosphoethanolamine (n-C16:1) + H2O -> sn-Glycero-3-phosphoethanolamine + H+ + Hexadecenoate (n-C16:1) in the cytosol. Lysophospholipase L2 (2-acylglycerophosphoethanolamine, n-C16:1) (EC 3.1.1.5), encoded by RO1_17910 or RO1_00560.
- 2-Acyl-sn-glycero-3-phosphoethanolamine (n-C18:0) + H2O -> sn-Glycero-3-phosphoethanolamine + H+ + octadecanoate (n-C18:0) in the cytosol. Lysophospholipase L2 (2-acylglycerophosphoethanolamine, n-C18:0) (EC 3.1.1.5), encoded by RO1_17910 or RO1_00560.
- 2-Acyl-sn-glycero-3-phosphoethanolamine (n-C18:1) + H2O -> sn-Glycero-3-phosphoethanolamine + H+ + octadecenoate (n-C18:1) in the cytosol. Lysophospholipase L2 (2-acylglycerophosphoethanolamine, n-C18:1) (EC 3.1.1.5), encoded by RO1_17910 or RO1_00560.
- 2-Acyl-sn-glycero-3-phosphoglycerol (n-C12:0) + H2O -> laurate + Glycerophosphoglycerol + H+ in the cytosol. Lysophospholipase L2 (2-acylglycerophosphoglycerol, n-C12:0) (EC 3.1.1.5), encoded by RO1_17910 or RO1_00560.
- 2-Acyl-sn-glycero-3-phosphoglycerol (n-C14:0) + H2O -> Glycerophosphoglycerol + H+ + tetradecanoate (n-C14:0) in the cytosol. Lysophospholipase L2 (2-acylglycerophosphoglycerol, n-C14:0) (EC 3.1.1.5), encoded by RO1_17910 or RO1_00560.
- 2-Acyl-sn-glycero-3-phosphoglycerol (n-C14:1) + H2O -> Glycerophosphoglycerol + H+ + tetradecenoate (n-C14:1) in the cytosol. Lysophospholipase L2 (2-acylglycerophosphoglycerol, n-C14:1) (EC 3.1.1.5), encoded by RO1_17910 or RO1_00560.
- 2-Acyl-sn-glycero-3-phosphoglycerol (n-C16:0) + H2O -> Glycerophosphoglycerol + H+ + Hexadecanoate (n-C16:0) in the cytosol. Lysophospholipase L2 (2-acylglycerophosphoglycerol, n-C16:0) (EC 3.1.1.5), encoded by RO1_17910 or RO1_00560.
- 2-Acyl-sn-glycero-3-phosphoglycerol (n-C16:1) + H2O -> Glycerophosphoglycerol + H+ + Hexadecenoate (n-C16:1) in the cytosol. Lysophospholipase L2 (2-acylglycerophosphoglycerol, n-C16:1) (EC 3.1.1.5), encoded by RO1_17910 or RO1_00560.
- 2-Acyl-sn-glycero-3-phosphoglycerol (n-C18:0) + H2O -> Glycerophosphoglycerol + H+ + octadecanoate (n-C18:0) in the cytosol. Lysophospholipase L2 (2-acylglycerophosphoglycerol, n-C18:0) (EC 3.1.1.5), encoded by RO1_17910 or RO1_00560.
- 2-Acyl-sn-glycero-3-phosphoglycerol (n-C18:1) + H2O -> Glycerophosphoglycerol + H+ + octadecenoate (n-C18:1) in the cytosol. Lysophospholipase L2 (2-acylglycerophosphoglycerol, n-C18:1) (EC 3.1.1.5), encoded by RO1_17910 or RO1_00560.

Genes: RO1_41800, RO1_38180, RO1_14330, RO1_38260, RO1_27020, RO1_33900, RO1_33790, RO1_09830, RO1_23450, RO1_38250, RO1_22730, RO1_23460, RO1_26120, RO1_00770, RO1_00550, RO1_18910, RO1_13790, RO1_18880, RO1_17910, RO1_00560, RO1_06470, RO1_21510, RO1_33880, RO1_13960

Subsystem: Glycerophospholipid metabolism